Styrene degradation in Sphaerobacter thermophilus (strain DSM 20745 / S 6022)
Subsystem of Path2Models BMID000000141874, a genome-scale metabolic model of Sphaerobacter thermophilus (strain DSM 20745 / S 6022). It holds 6 reactions and 19 genes.
The model assigns no subsystems; reactions are grouped by the KEGG pathway of their KEGG reaction, so a group may be only a fragment of its pathway. Arrows are two-way because the pipeline did not curate directions.

reaction | equation | compartment | EC | gene rule | PMID
2-phenylacetamide amidohydrolase | H(+) + H2O + 2-phenylacetamide <=> H(+) + NH4(+) + phenylacetate | intracellular | 3.5.1.4 | Sthe_1222 or Sthe_1831 or Sthe_3255 or Sthe_3293 | -
R05551 | H2O + acrylamide <=> acrylate + NH4(+) | intracellular | 3.5.1.4, 3.5.1.49 | Sthe_1222 or Sthe_1831 or Sthe_3255 or Sthe_3293 or MetaCyc_GHJN_3298_MONOMER or MetaCyc_GHJN_3354_MONOMER or MetaCyc_GHJN_927_MONOMER or MetaCyc_GHJN_1886_MONOMER or MetaCyc_GHJN_2372_MONOMER or MetaCyc_GHJN_2575_MONOMER or MetaCyc_GHJN_3316_MONOMER or MetaCyc_GHJN_3550_MONOMER or MetaCyc_GHJN_1249_MONOMER or MetaCyc_GHJN_1877_MONOMER | -
R05509 | acetate + acryloyl-CoA(4-) <=> acrylate + acetyl-CoA(4-) | intracellular | 2.8.3.12 | Sthe_0605 or Sthe_0606 | -
Phenylacetaldehyde:NAD+ oxidoreductase | H2O + phenylacetaldehyde + NAD(+) <=> 2 H(+) + NADH(2-) + phenylacetate | intracellular | 1.2.1.39, 1.2.1.5 | MetaCyc_GHJN_359_MONOMER | -
R05404 | H(+) + 2-Hydroxy-6-oxoocta-2,4,7-trienoate <=> dioxygen + 3-Vinylcatechol | intracellular | 1.13.11.2 | Sthe_1119 | -
4-fumarylacetoacetate fumarylhydrolase | H2O + 4-fumarylacetoacetate(2-) <=> H(+) + acetoacetate + fumarate(2-) | intracellular | 3.7.1.2 | MetaCyc_GHJN_731_MONOMER | -